Purine and Pyrimidine Biosynthesis in an organism or community that the file does not name
Subsystem of Automatically generated model for Zebrafish-Full-wt - Zebrafish-Full-wt (SimonLammmm/ad-pd-retinoid), a genome-scale metabolic model of an organism or community that the file does not name. It holds 17 reactions.
The model file names no subsystems; reactions are grouped by the subsystem or pathway that their identifiers have in BiGG, VMH, KEGG or MetaCyc, so a group may be only a fragment of its pathway.

reaction | equation | compartment | EC | gene rule | PMID
UTP:L-glutamine amido-ligase (ADP-forming) [cytosol] | H2O + ATP + L-Glutamine + UTP -> ADP + Phosphate + L-Glutamate + CTP | cytoplasm | 6.3.4.2 | - | -
orotidine-5'-phosphate carboxy-lyase (UMP-forming) [cytosol] | Orotidine 5'-phosphate -> CO2 + UMP | cytoplasm | 4.1.1.23 | - | -
carbamoyl-phosphate:L-aspartate carbamoyltransferase [cytosol] | L-Aspartate + Carbamoyl phosphate <-> Phosphate + N-Carbamoyl-L-aspartate | cytoplasm | 2.1.3.2 | - | -
(S)-dihydroorotate amidohydrolase [cytosol] | H2O + (S)-Dihydroorotate <-> N-Carbamoyl-L-aspartate | cytoplasm | 3.5.2.3 | - | -
Orotidine-5'-phosphate:diphosphate phospho-alpha-D-ribosyl-transferase [cytosol] | Diphosphate + Orotidine 5'-phosphate <-> 5-Phospho-alpha-D-ribose 1-diphosphate + Orotate | cytoplasm | 2.4.2.10 | - | -
5-phosphoribosylamine:diphosphate phospho-alpha-D-ribosyltransferase (glutamate-amidating) [cytosol] | H2O + L-Glutamine + 5-Phospho-alpha-D-ribose 1-diphosphate -> Diphosphate + L-Glutamate + 5-Phospho-beta-D-ribosylamine | cytoplasm | 2.4.2.14 | - | -
10-Formyltetrahydrofolate:5'-phosphoribosylglycinamide formyltransferase [cytosol] | 10-Formyltetrahydrofolate + N1-(5-Phospho-D-ribosyl)glycinamide <-> 5,6,7,8-Tetrahydrofolate + N2-Formyl-N1-(5-phospho-D-ribosyl)glycinamide | cytoplasm | 2.1.2.2 | - | -
5'-Phosphoribosylformylglycinamide:L-glutamine amido-ligase (ADP-forming) [cytosol] | H2O + ATP + L-Glutamine + N2-Formyl-N1-(5-phospho-D-ribosyl)glycinamide -> ADP + Phosphate + L-Glutamate + 2-(Formamido)-N1-(5-phospho-D-ribosyl)acetamidine | cytoplasm | 6.3.5.3 | - | -
2-(Formamido)-N1-(5-phosphoribosyl)acetamidine cyclo-ligase (ADP-forming) [cytosol] | ATP + 2-(Formamido)-N1-(5-phospho-D-ribosyl)acetamidine -> ADP + Phosphate + 5-amino-1-(5-phospho-D-ribosyl)imidazole | cytoplasm | 6.3.3.1 | - | -
1-(5'-Phosphoribosyl)-5-amino-4-(N-succinocarboxamide)-imidazole AMP-lyase [cytosol] | (S)-2-[5-Amino-1-(5-phospho-D-ribosyl)imidazole-4-carboxamido]succinate <-> Fumarate + 5-Amino-1-(5-Phospho-D-ribosyl)imidazole-4-carboxamide | cytoplasm | 4.3.2.2 | - | -
10-Formyltetrahydrofolate:5'-phosphoribosyl-5-amino-4-imidazolecarboxamide formyltransferase [cytosol] | 10-Formyltetrahydrofolate + 5-Amino-1-(5-Phospho-D-ribosyl)imidazole-4-carboxamide -> 5,6,7,8-Tetrahydrofolate + 5-Formamido-1-(5-phospho-D-ribosyl)imidazole-4-carboxamide | cytoplasm | 2.1.2.3 | - | -
IMP 1,2-hydrolase (decyclizing) [cytosol] | H2O + IMP <-> 5-Formamido-1-(5-phospho-D-ribosyl)imidazole-4-carboxamide | cytoplasm | 2.1.2.3 | - | -
N6-(1,2-dicarboxyethyl)AMP AMP-lyase (fumarate-forming) [cytosol] | N6-(1,2-Dicarboxyethyl)-AMP <-> AMP + Fumarate | cytoplasm | 4.3.2.2 | - | -
IMP:NAD+ oxidoreductase [cytosol] | H2O + Nicotinamide adenine dinucleotide + IMP -> Nicotinamide adenine dinucleotide - reduced + proton + Xanthosine 5'-phosphate | cytoplasm | 1.1.1.205 | - | -
Xanthosine-5'-phosphate:L-glutamine amido-ligase (AMP-forming) [cytosol] | H2O + ATP + L-Glutamine + Xanthosine 5'-phosphate -> Diphosphate + AMP + L-Glutamate + GMP | cytoplasm | 6.3.5.2 | - | -
inosine-5'-phosphate:NADP+ oxidoreductase (aminating); [cytosol] | Nicotinamide adenine dinucleotide phosphate - reduced + proton + GMP -> Nicotinamide adenine dinucleotide phosphate + Ammonia + IMP | cytoplasm | 1.7.1.7 | - | -
IMP:L-aspartate ligase (GDP-forming) [cytosol] | GTP + L-Aspartate + IMP -> Phosphate + GDP + N6-(1,2-Dicarboxyethyl)-AMP | cytoplasm | 6.3.4.4 | - | -